AGORA2 Escherichia coli EC1845: Benzoate degradation
Organism: Escherichia coli EC1845
3 reactions and 2 genes.

1. 3-oxoadipyl-CoA thiolase, EC 2.3.1.174
   CoA + 3-Oxoadipyl-CoA → Acetyl-CoA + Succinyl-CoA  (cytosol)

2. 1,2-dihydrodihydroxybenzoate dehydrogenase, EC 1.3.1.25
   cis-1,2-dihydroxycyclohexa-3,5-diene-1-carboxylate + NAD+ → Catechol + CO2 + H+ + NADH  (cytosol)
   Genes: WP_000347633.1
   MetaNetX MNXR989

3. benzoylformate carboxy-lyase
   Benzoylformate + H+ ⇌ Benzaldehyde + CO2  (cytosol)
   Genes: ECEC1845_RS14265